Escherichia_coli_str_K_12_substr_MG1655.mat&Lactobacillus_plantarum_JDM1.mat (Aruldoss-Immanuel/Community_model): Tryptophan metabolism
Organism: Escherichia coli
21 reactions and 20 genes.

- 2 Acetyl-CoA <=> Acetoacetyl-CoA + Coenzyme A in the c org1. Acetyl Coenzyme A C-Acetyltransferase, encoded by 511145.12.peg.2313_org1 or 511145.12.peg.2438_org1 or 511145.12.peg.2438_org1 or 511145.12.peg.2942_org1 or 511145.12.peg.3959_org1 or 511145.12.peg.3959_org1.
- chorismate + L-glutamine => anthranilate + L-glutamate(1-) + proton + pyruvate in the c org1. anthranilate synthase, encoded by 511145.12.peg.1313_org1 and 511145.12.peg.1314_org1.
- anthranilate + 5-Phospho-alpha-D-ribose 1-diphosphate => Diphosphate + N-(5-Phospho-D-ribosyl)anthranilate in the c org1. anthranilate phosphoribosyltransferase, encoded by 511145.12.peg.1313_org1.
- N-(5-Phospho-D-ribosyl)anthranilate <=> 1-(2-Carboxyphenylamino)-1-deoxy-D-ribulose 5-phosphate in the c org1. phosphoribosylanthranilate isomerase, encoded by 511145.12.peg.1312_org1.
- 1-(2-Carboxyphenylamino)-1-deoxy-D-ribulose 5-phosphate + proton => C-(3-Indolyl)-glycerol 3-phosphate + carbon dioxide + Water in the c org1. indole-3-glycerol-phosphate synthase, encoded by 511145.12.peg.1312_org1.
- C-(3-Indolyl)-glycerol 3-phosphate + L-serine => Glyceraldehyde 3-phosphate + Water + L-tryptophan in the c org1. tryptophan synthase (indoleglycerol phosphate), encoded by 511145.12.peg.1310_org1 and 511145.12.peg.1311_org1.
- Water + L-tryptophan => Indole + Ammonium + pyruvate in the c org1. Tryptophanase (L-tryptophan) irreversible, encoded by 511145.12.peg.3831_org1.
- Indole + L-serine => Water + L-tryptophan in the c org1. tryptophan synthase (indole), encoded by 511145.12.peg.1310_org1 and 511145.12.peg.1311_org1.
- 2-Oxoglutarate + L-tryptophan <=> L-glutamate(1-) + Indolepyruvate in the c org1. tryptophan transaminase, encoded by 511145.12.peg.2098_org1.
- C-(3-Indolyl)-glycerol 3-phosphate => Glyceraldehyde 3-phosphate + Indole in the c org1. tryptophan synthase (indoleglycerol phosphate), encoded by 511145.12.peg.1310_org1 and 511145.12.peg.1311_org1.
- chorismate + Ammonium => anthranilate + Water + proton + pyruvate in the c org1. anthranilate synthase 2, encoded by 511145.12.peg.1313_org1 and 511145.12.peg.1314_org1.
- 2 Acetyl-CoA <=> Acetoacetyl-CoA + Coenzyme A in the c org2. Acetyl Coenzyme A C-Acetyltransferase, no gene assigned.
- chorismate + L-glutamine => anthranilate + L-glutamate(1-) + proton + pyruvate in the c org2. anthranilate synthase, encoded by 644042.15.peg.1420_org2 and 644042.15.peg.1421_org2 and 644042.15.peg.1422_org2.
- anthranilate + 5-Phospho-alpha-D-ribose 1-diphosphate => Diphosphate + N-(5-Phospho-D-ribosyl)anthranilate in the c org2. anthranilate phosphoribosyltransferase, encoded by 644042.15.peg.1423_org2.
- N-(5-Phospho-D-ribosyl)anthranilate <=> 1-(2-Carboxyphenylamino)-1-deoxy-D-ribulose 5-phosphate in the c org2. phosphoribosylanthranilate isomerase, encoded by 644042.3.peg.1396_org2.
- 1-(2-Carboxyphenylamino)-1-deoxy-D-ribulose 5-phosphate + proton => C-(3-Indolyl)-glycerol 3-phosphate + carbon dioxide + Water in the c org2. indole-3-glycerol-phosphate synthase, encoded by 644042.15.peg.1424_org2.
- C-(3-Indolyl)-glycerol 3-phosphate + L-serine => Glyceraldehyde 3-phosphate + Water + L-tryptophan in the c org2. tryptophan synthase (indoleglycerol phosphate), encoded by 644042.15.peg.1426_org2 and 644042.15.peg.1427_org2.
- 2-Oxoglutarate + L-tryptophan <=> L-glutamate(1-) + Indolepyruvate in the c org2. tryptophan transaminase, encoded by 644042.3.peg.2069_org2.
- C-(3-Indolyl)-glycerol 3-phosphate => Glyceraldehyde 3-phosphate + Indole in the c org2. tryptophan synthase (indoleglycerol phosphate), encoded by 644042.15.peg.1426_org2 and 644042.15.peg.1427_org2.
- Indole + L-serine => Water + L-tryptophan in the c org2. tryptophan synthase (indole), encoded by 644042.15.peg.1426_org2 and 644042.15.peg.1427_org2.
- chorismate + Ammonium => anthranilate + Water + proton + pyruvate in the c org2. anthranilate synthase 2, encoded by 644042.15.peg.1420_org2 and 644042.15.peg.1421_org2 and 644042.15.peg.1422_org2.

Genes: 511145.12.peg.2313_org1, 511145.12.peg.2438_org1, 511145.12.peg.2942_org1, 511145.12.peg.3959_org1, 511145.12.peg.1313_org1, 511145.12.peg.1314_org1, 511145.12.peg.1312_org1, 511145.12.peg.3831_org1, 511145.12.peg.1310_org1, 511145.12.peg.1311_org1, 511145.12.peg.2098_org1, 644042.15.peg.1423_org2, 644042.15.peg.1420_org2, 644042.15.peg.1421_org2, 644042.15.peg.1422_org2, 644042.15.peg.1424_org2, 644042.3.peg.1396_org2, 644042.15.peg.1426_org2, 644042.15.peg.1427_org2, 644042.3.peg.2069_org2